Zeatin biosynthesis in Kluyveromyces marxianus
Subsystem of The Consensus Genome-Scale Metabolic Model of Kluyveromyces marxianus (LabFisUFV/KmarxianusEthanol), a genome-scale metabolic model of Kluyveromyces marxianus. It holds 4 reactions and 1 gene.

1. delta2-isopentenyl-diphosphate:tRNA isopentenyltransferase, EC 2.5.1.75
   diphosphate + tRNA containing 6-isopentenyladenosine + 2.32249 prot_W0TAL6 => prenyl diphosphate + tRNA  (cytoplasm)
   Genes: miaA [KLMA_40426]

2. delta2-isopentenyl-diphosphate:tRNA isopentenyltransferase (reversible), EC 2.5.1.75
   prenyl diphosphate + tRNA + 0.0356051 prot_W0TAL6 => diphosphate + tRNA containing 6-isopentenyladenosine  (cytoplasm)
   Genes: miaA [KLMA_40426]

3. delta2-isopentenyl-diphosphate:tRNA isopentenyltransferase, EC 2.5.1.75
   diphosphate [mitochondrion] + tRNA containing 6-isopentenyladenosine [mitochondrion] + 2.32249 prot_W0TAL6 [cytoplasm] => tRNA [mitochondrion] + prenyl diphosphate [mitochondrion]
   Genes: miaA [KLMA_40426]

4. delta2-isopentenyl-diphosphate:tRNA isopentenyltransferase (reversible), EC 2.5.1.75
   tRNA [mitochondrion] + prenyl diphosphate [mitochondrion] + 0.0356051 prot_W0TAL6 [cytoplasm] => diphosphate [mitochondrion] + tRNA containing 6-isopentenyladenosine [mitochondrion]
   Genes: miaA [KLMA_40426]